Arginine and proline metabolism in an organism or community that the file does not name
Subsystem of SRR9205910.asm1 (Gibbons-Lab/2021_microbiome_course_data), a genome-scale metabolic model of an organism or community that the file does not name. It holds 26 reactions and 21 genes.
The model file names no subsystems; reactions are grouped by the subsystem or pathway that their identifiers have in BiGG, VMH, KEGG or MetaCyc, so a group may be only a fragment of its pathway.

- 4-Aminobutanoate + 2-Oxoglutarate -> L-Glutamate + Succinic semialdehyde in the cytosol. 4-aminobutyrate transaminase (EC 2.6.1.19), encoded by k141_35_148. Rhea 23352, 23353; KEGG R01648; MetaNetX MNXR95186.
- N2-Acetyl-L-ornithine + 2-Oxoglutarate <-> N-Acetyl-L-glutamate 5-semialdehyde + L-Glutamate in the cytosol. Acetylornithine transaminase (EC 2.6.1.11), encoded by k141_35_148 or k141_46_134. Rhea 18049, 18050; KEGG R02283; MetaNetX MNXR95388.
- N-Acetyl-L-glutamate 5-semialdehyde + NADP+ + Phosphate <-> N-Acetyl-L-glutamyl 5-phosphate + H+ + NADPH in the cytosol. N-acetyl-g-glutamyl-phosphate reductase (EC 1.2.1.38), encoded by k141_35_120. Rhea 21588, 21589; KEGG R03443; MetaNetX MNXR95530.
- ATP + L-Glutamate -> ADP + L-Glutamate 5-phosphate in the cytosol. Glutamate 5-kinase (EC 2.7.2.11), encoded by k141_12_63 or k141_12_64. Rhea 14877, 14878; KEGG R00239; MetaNetX MNXR100277.
- L-Glutamate 5-phosphate + H+ + NADPH -> L-Glutamate 5-semialdehyde + NADP+ + Phosphate in the cytosol. Glutamate-5-semialdehyde dehydrogenase (EC 1.2.1.41), encoded by k141_12_63. Rhea 19541, 19542; KEGG R03313; MetaNetX MNXR99896.
- L-Glutamate 5-semialdehyde -> 1-Pyrroline-5-carboxylate + H2O + H+ in the cytosol. L-glutamate 5-semialdehyde dehydratase (spontaneous), spontaneous (no gene). Rhea 28234, 28235; KEGG R03314; MetaNetX MNXR99897.
- 1-Pyrroline-5-carboxylate + 2 H+ + NADPH -> NADP+ + L-Proline in the cytosol. Pyrroline-5-carboxylate reductase (EC 1.5.1.2), encoded by k141_48_166. Rhea 14109, 14110; KEGG R01251; MetaNetX MNXR102302.
- Ornithine <-> Ammonium + L-Proline in the cytosol. Ornithine cyclodeaminase (EC 4.3.1.12), encoded by k141_35_128. Rhea 24368, 24369; KEGG R00671; MetaNetX MNXR102218.
- 1-Pyrroline-5-carboxylate + 2 H+ + NADH -> NAD+ + L-Proline in the cytosol. Pyrroline-5-carboxylate reductase(nadh) (EC 1.5.1.2, 1.5.99.8), encoded by k141_48_166. Rhea 14105, 14106; KEGG R01248; MetaNetX MNXR102303.
- 2-Oxoglutarate + Ornithine <-> L-Glutamate 5-semialdehyde + L-Glutamate in the cytosol. Ornithine transaminase (EC 2.6.1.13), encoded by k141_35_148 or k141_46_134. Rhea 25160, 25161; KEGG R00667; MetaNetX MNXR102220.
- L-Glutamate 5-phosphate + H+ + NADH -> L-Glutamate 5-semialdehyde + NAD+ + Phosphate in the cytosol. Glutamate 5 semialdehyde dehydrogenase (EC 1.2.1.41), encoded by k141_12_63. MetaNetX MNXR99898.
- N-Acetyl-L-glutamate + ATP -> N-Acetyl-L-glutamyl 5-phosphate + ADP in the cytosol. Acetylglutamate kinase (EC 2.7.2.8), encoded by k141_35_150. Rhea 14629, 14630; KEGG R02649; MetaNetX MNXR95256.
- N2-Acetyl-L-ornithine + H2O -> Acetate + Ornithine in the cytosol. Acetylornithine deacetylase (EC 3.5.1.14, 3.5.1.16), encoded by k141_65_48. Rhea 15941, 15942; KEGG R00669; MetaNetX MNXR95377.
- Carbamoyl phosphate + Ornithine <-> L-Citrulline + H+ + Phosphate in the cytosol. Ornithine carbamoyltransferase (EC 2.1.3.3), encoded by k141_1_3 or k141_35_149. Rhea 19513, 19514; KEGG R01398; MetaNetX MNXR102137.
- L-Aspartate + ATP + L-Citrulline -> AMP + N(omega)-(L-Arginino)succinate + H+ + Diphosphate in the cytosol. Argininosuccinate synthase (EC 6.3.4.5), encoded by k141_35_119 or k141_35_152. Rhea 10932, 10933; KEGG R01954; MetaNetX MNXR138060.
- N(omega)-(L-Arginino)succinate <-> L-Arginine + Fumarate in the cytosol. Argininosuccinate lyase (EC 4.3.2.1), encoded by k141_35_152. Rhea 24020, 24021; KEGG R01086; MetaNetX MNXR138059.
- L-Arginine + H+ -> Agmatine + CO2 in the cytosol. Arginine decarboxylase (EC 4.1.1.19), encoded by k141_48_70. Rhea 17641, 17642; KEGG R00566; MetaNetX MNXR95940.
- Agmatine + H2O -> Putrescine + Urea in the cytosol. Agmatinase (EC 3.5.3.11), encoded by k141_1_148. Rhea 13929, 13930; KEGG R01157; MetaNetX MNXR95554.
- 2-Oxoglutarate + Putrescine -> 4-Aminobutanal + L-Glutamate in the cytosol. Putrescine Transaminase (EC 2.6.1.29, 2.6.1.82), encoded by k141_46_134. Rhea 23816, 23817; KEGG R01155; MetaNetX MNXR103337.
- L-Arginine <-> D-Arginine in the cytosol. Arginine racemase, encoded by k141_47_40.
- H+ + Ornithine -> CO2 + Putrescine in the cytosol. Ornithine Decarboxylase (EC 4.1.1.17), encoded by k141_48_70. Rhea 22964, 22965; KEGG R00670; MetaNetX MNXR102209.
- H2O + L-Prolinylglycine -> Glycine + L-Proline in the cytosol. Aminopeptidase (pro-gly), encoded by k141_63_59. Rhea 28799, 28800; MetaNetX MNXR95829.
- 2 ATP + L-Glutamine + H2O + Bicarbonate -> 2 ADP + Carbamoyl phosphate + L-Glutamate + 2 H+ + Phosphate in the cytosol. Carbamoyl-phosphate synthase (glutamine-hydrolysing) (EC 6.3.5.5), encoded by k141_1_10 or k141_1_11 or k141_1_3 or (k141_1_10 and k141_1_11). Rhea 18633, 18634; KEGG R00575; MetaNetX MNXR96485.
- L 1 Pyrroline 3 hydroxy 5 carboxylate + 2 H+ + NADPH <-> Trans 4 Hydroxy L proline + NADP+ in the cytosol. L hydroxyproline reductase  NADP (EC 1.5.1.12, 1.5.1.2), no gene assigned. KEGG R03293; MetaNetX MNXR100699.
- L 1 Pyrroline 3 hydroxy 5 carboxylate + 2 H2O + NAD+ -> L erythro 4 Hydroxyglutamate + H+ + NADH in the cytosol. L-1-pyrroline-3-hydroxy-5-carboxylate dehydrogenase (EC 1.2.1.88, 1.5.1.12), no gene assigned. Rhea 31155, 31156; KEGG R04444; MetaNetX MNXR102616.
- 2-Oxoglutarate + L erythro 4 Hydroxyglutamate -> 4 Hydroxy 2 oxoglutarate + L-Glutamate in the cytosol. L erythro 4 Hydroxyglutamate2 oxoglutarate aminotransferase (EC 2.6.1.23), encoded by k141_1_124 or k141_39_24. MetaNetX MNXR97908.

Genes: k141_35_148, k141_35_150, k141_65_48, k141_46_134, k141_1_148, k141_35_120, k141_63_59, k141_48_70, k141_47_40, k141_35_152, k141_35_119, k141_1_10, k141_1_11, k141_1_3, k141_1_124, k141_39_24, k141_12_63, k141_12_64, k141_35_149, k141_35_128, k141_48_166